AGORA 1.03 Acinetobacter radioresistens NIPH 2130: Exchange/demand reaction
Organism: Acinetobacter radioresistens NIPH 2130
164 reactions and 107 genes.

1. Demand for ATP, Cytosolic
   ATP + Water → ADP + proton + hydrogenphosphate  (cytosol)

2. DNA replication
   → DNA replication  (cytosol)
   Genes: g.31202.CDS.1977 and g.31202.CDS.187 and (g.31202.CDS.2754 or g.31202.CDS.1082) and unknown gene and g.31202.CDS.2080 and g.31202.CDS.2764 and unknown gene and g.31202.CDS.1478 and g.31202.CDS.1272 and g.31202.CDS.1694 and g.31202.CDS.1202 and g.31202.CDS.1080 and g.31202.CDS.2598 and unknown genes and g.31202.CDS.2071 and (g.31202.CDS.2669 or g.31202.CDS.949) and g.31202.CDS.1088 and (g.31202.CDS.457 or g.31202.CDS.1308) and g.31202.CDS.1581 and g.31202.CDS.1541 and unknown genes

3. Protein biosynthesis
   → Protein biosynthesis  (cytosol)
   Genes: g.31202.CDS.1178 and g.31202.CDS.1011 and g.31202.CDS.2125 and g.31202.CDS.455 and g.31202.CDS.498 and g.31202.CDS.2390 and g.31202.CDS.2596 and g.31202.CDS.1625 and g.31202.CDS.449 and g.31202.CDS.2652 and g.31202.CDS.1455 and g.31202.CDS.1660 and g.31202.CDS.2255 and g.31202.CDS.2672 and g.31202.CDS.1248 and g.31202.CDS.1244 and unknown gene and g.31202.CDS.347 and g.31202.CDS.663 and g.31202.CDS.1419 and g.31202.CDS.1849 and g.31202.CDS.1294 and g.31202.CDS.1480 and g.31202.CDS.2817 and g.31202.CDS.2756 and g.31202.CDS.1498 and g.31202.CDS.1177 and g.31202.CDS.1922 and g.31202.CDS.2182 and g.31202.CDS.275 and g.31202.CDS.1887 and g.31202.CDS.2565 and g.31202.CDS.2741 and g.31202.CDS.1185 and g.31202.CDS.1929 and g.31202.CDS.989 and g.31202.CDS.2062 and g.31202.CDS.2474 and g.31202.CDS.299 and g.31202.CDS.2785 and g.31202.CDS.2328 and g.31202.CDS.2716 and g.31202.CDS.2514 and g.31202.CDS.383 and g.31202.CDS.1269 and (g.31202.CDS.951 or g.31202.CDS.725) and g.31202.CDS.1587 and g.31202.CDS.1757 and g.31202.CDS.2676 and g.31202.CDS.999 and g.31202.CDS.2732 and g.31202.CDS.1888 and g.31202.CDS.2401 and g.31202.CDS.2263 and g.31202.CDS.1761 and g.31202.CDS.1387 and g.31202.CDS.2380 and g.31202.CDS.2394 and g.31202.CDS.232 and g.31202.CDS.444 and g.31202.CDS.2141 and g.31202.CDS.2160 and g.31202.CDS.1821 and g.31202.CDS.2170 and g.31202.CDS.1142 and g.31202.CDS.1893 and g.31202.CDS.221 and g.31202.CDS.2267 and g.31202.CDS.1780 and g.31202.CDS.1450 and g.31202.CDS.2061 and g.31202.CDS.969 and g.31202.CDS.1971 and g.31202.CDS.959 and g.31202.CDS.2611 and g.31202.CDS.2671 and g.31202.CDS.2531

4. RNA transcription
   → RNA transcription  (cytosol)
   Genes: g.31202.CDS.2211 and g.31202.CDS.2450 and g.31202.CDS.788 and g.31202.CDS.1364 and g.31202.CDS.1118 and unknown gene and g.31202.CDS.2851 and unknown gene and g.31202.CDS.1630 and g.31202.CDS.1534 and g.31202.CDS.943 and g.31202.CDS.640 and unknown gene

Boundary reactions, cytosol, leaves the system: 5-Methylthio-D-ribose; L-homocysteine.

Boundary reactions, cytosol, both ways: 4,5-dihydroxy-2,3-pentanedione; Produced biomass.

Boundary reactions, extracellular space, both ways: 1,2-Diacyl-sn-glycerol (dioctadecanoyl, n-C18:0); meso-2,6-Diaminoheptanedioate; 2-Demethylmenaquinone 8; 2-Hydroxyphenylacetate; 2-Oxobutanoate; L-dopa; 3-methyl-2-oxopentanoate; 4-Aminobutanoate; 4-Aminobenzoate; 5-hydroxy-L-tryptophan; 7-Dehydrochenodeoxycholate; 3alpha,12alpha-Dihydroxy-7-oxo-5beta-cholanate; chenodeoxycholate; Malonate; L-cysteate(1-); acetate; acetoacetate; N-acetyl-D-glucosamine; Adenosine; D-alanine; L-alanine; L-alanyl-L-aspartate; L-alanyl-L-glutamine; L-alanyl-L-glutamate; L-alanylglycine; L-alanyl-L-histidine; L-alanyl-L-leucine; L-alanyl-L-threonine; Arbutin; L-argininium(1+); L-asparagine; L-aspartate(1-); butyrate; butanesulfonate; calcium(2+); Cadmium; L-cysteinylglycine; Choline; Cholate; Chloride; carbon dioxide; Co2+; cytosine; Cu2+; L-cysteine; Cytidine; 2-deoxyadenosine; 2,3-dihydroxicinnamic acid; 3-(2,3-Dihydroxyphenyl)propanoate; dopaminium(1+); ethanesulfonate; Fe2+; Fe3+; Ferrichrome; Folate; Formate; D-Fructose; Fumarate; galactitol; D-Glucosamine; glycolaldehyde; D-glucose; L-glutamine; L-glutamate(1-); Glycine; Glycyl-L-asparagine; Glycyl-L-aspartate; Glycerol; glycolate; Gly-Cys; Glycyl-L-glutamine; Glycyl-L-glutamate; Glycylleucine; Glycyl-L-methionine; Glycylphenylalanine; Glycylproline; Glycyl-L-tyrosine; Reduced glutathione; Guanine; proton; Water; Hydrogen sulfide; Hexadecanoate (n-C16:0); hexanesulfonate; Hg2+; L-histidine; histamium; Hypoxanthine; L-isoleucine; Isethionic acid; potassium; (R)-lactate; (S)-lactate; L-leucine; L-lysinium(1+); (S)-malate(2-); Maltose; D-Mannose; D-Methionine; L-methionine; L-methionyl-L-alanine; L-methionine-R-sulfoxide; L-Methionine Sulfoxide; magnesium; Mn2+; D-Mannitol; 3-(n-Morpholino)Propanesulfonic Acid; Menaquinone 8; methanesulfonate; Sodium; Nicotinate; Ammonium; Nitrite; Nitrate; O2; octadecanoate (n-C18:0); octadecenoate (n-C18:1); Ornithine; Lead; L-phenylalanine; Protoheme; hydrogenphosphate; propionate; Diphosphate; L-proline; Pyridoxamine; Pyridoxal; Pyridoxine; Ubiquinone-8; Salicin; D-glucitol; D-serine; L-serine; Siroheme; sulfate; Spermidine; serotonin(1+); Succinate; Sucrose; sulfoacetate; Taurine; Thiamin; L-threonine; Thymidine; Trehalose; L-tryptophan; tryptaminium; thiosulfate(2-); tetradecanoate (n-C14:0); tyraminium.

Boundary reactions, extracellular space, both ways: L-tyrosine; uracil; Uridine; L-valine; Xanthine; Zinc.